Context-specific HBEC model from Recon3D via FASTCORE (MSBIDynamics/HMPV-Host-VBOF): Glutathione metabolism
Organism: Homo sapiens
10 reactions and 15 genes.

- 5-L-Glutamyl-L-Alanine [extracellular] → L-Alanine [cytoplasm] + 5-Oxoprolinate [cytoplasm]. Gamma-Glutamylcyclotransferase (EC 2.3.2.4), encoded by GGCT. PMID 2570694.
- 2 Reduced Glutathione + Hydrogen Peroxide → 2 Water + Glutathione Disulfide (Oxidized Glutathione) in the extracellular. Glutathione Peroxidase, Extracellular (EC 1.11.1.9), encoded by GPX3 or GPX6 or GPX7 or GPX2 or GPX1. PMID 3619451.
- Hydrogen Peroxide + 2 Reduced Glutathione → 2 Water + Glutathione Disulfide (Oxidized Glutathione) in the mitochondrion. Glutathione Peroxidase, Mitochondria (EC 1.11.1.9), encoded by PRDX3 or PRDX3 or GPX4 or GPX1. PMID 12427732. TV (8-15-2003)
- Nicotinamide Adenine Dinucleotide + 2 Reduced Glutathione ⇌ Proton + Nicotinamide Adenine Dinucleotide - Reduced + Glutathione Disulfide (Oxidized Glutathione) in the mitochondrion. Glutathione:NAD+ Oxidoreductase (EC 1.8.1.7), encoded by GSR. PMID 10781871, 12821209, 237878, 31912, 4380255, 8981046, 9621574.
- Water + L-Cysteinylglycine → L-Cysteine + Glycine in the cytoplasm. Alanyl Aminopeptidase (Cys-Gly) (EC 3.4.11.1), encoded by ANPEP. PMID 12675513. SAB. activity measured in cytosol rat liver; IT IS leucine aminopeptidase (EC3.4.11.1) NOT alanyl aminopeptidase EC3.4.11.2 which shows > 80% of the activity; sequence homology rat-human not yet verified; annotation 'extracellular' under B column ERROR
- Adenosine Triphosphate + L-Glutamate + L-Cysteine → Proton + Adenosine Diphosphate + Orthophosphate + Gamma-L-Glutamyl-L-Cysteine in the cytoplasm. Gamma-Glutamylcysteine Synthetase (EC 6.3.2.2), encoded by GCLC and GCLM.
- Adenosine Triphosphate + Glycine + Gamma-L-Glutamyl-L-Cysteine → Proton + Adenosine Diphosphate + Orthophosphate + Reduced Glutathione in the cytoplasm. Glutathione Synthetase (EC 6.3.2.3), encoded by GSS.
- Hydrogen Peroxide + 2 Reduced Glutathione → 2 Water + Glutathione Disulfide (Oxidized Glutathione) in the cytoplasm. Glutathione Peroxidase (EC 1.11.1.9), encoded by PRDX2 or PRDX1 or GPX2 or GPX1 or PRDX1 or GPX1 or PRDX1 or PRDX2 or GPX4 or PRDX2. PMID 15802613, 17015272, 17015273.
- Nicotinamide Adenine Dinucleotide + 2 Reduced Glutathione ⇌ Proton + Nicotinamide Adenine Dinucleotide - Reduced + Glutathione Disulfide (Oxidized Glutathione) in the cytoplasm. Glutathione:NAD+ Oxidoreductase (EC 1.8.1.7), encoded by GSR. PMID 10781871, 12821209, 237878, 31912, 4380255, 8981046, 9621574. IT - fixed proton
- Gamma-L-Glutamyl-L-Cysteine → L-Cysteine + 5-Oxoprolinate in the cytoplasm. (5-L-Glutamyl)-L-Amino-Acid 5-Glutamyltransferase (Cyclizing) (EC 2.3.2.4), encoded by GGCT. PMID 6137189.

Genes: GGCT, GCLC, GCLM, PRDX2, PRDX1, GPX2, GPX1, GPX4, GPX3, GPX6, GPX7, PRDX3, GSS, GSR, ANPEP